Microbial metabolism in diverse environments - Tachyglossus aculeatus (Australian echidna)
KEGG pathway tacu01120
Organism: Tachyglossus aculeatus (Australian echidna) (Eukaryotes > Animals > Mammals > Monotremata)
Projected from a reference pathway through KEGG orthologs, so not all of it need apply to this organism.
Only part of this genome's gene assignments is listed here.
Class: Pathway map

## Pentose phosphate pathway (Pentose phosphate cycle) (module M00004, complete in this genome)
(1) beta-D-Glucose 6-phosphate <=> D-Glucono-1,5-lactone 6-phosphate. beta-D-Glucose 6-phosphate + NADP+ <=> D-Glucono-1,5-lactone 6-phosphate + NADPH + H+ (R02736, EC 1.1.1.363, 1.1.1.49). Catalysed by glucose-6-phosphate 1-dehydrogenase: G6PD (119929907). Alternatively: beta-D-Glucose 6-phosphate + NAD+ <=> D-Glucono-1,5-lactone 6-phosphate + NADH + H+ (R10907, EC 1.1.1.363). Catalysed by glucose-6-phosphate 1-dehydrogenase: G6PD.
(2) D-Glucono-1,5-lactone 6-phosphate <=> 6-Phospho-D-gluconate. D-Glucono-1,5-lactone 6-phosphate + H2O <=> 6-Phospho-D-gluconate (R02035, EC 3.1.1.31). Catalysed by 6-phosphogluconolactonase: PGLS (119949691).
(3) 6-Phospho-D-gluconate <=> D-Ribulose 5-phosphate. 6-Phospho-D-gluconate + NADP+ <=> D-Ribulose 5-phosphate + CO2 + NADPH + H+ (R01528, EC 1.1.1.44). Catalysed by 6-phosphogluconate dehydrogenase: PGD (119928355). Alternatively: 6-Phospho-D-gluconate + NAD+ <=> D-Ribulose 5-phosphate + CO2 + NADH + H+ (R10221, EC 1.1.1.343). Catalysed by 6-phosphogluconate dehydrogenase: PGD.
(4) D-Ribulose 5-phosphate <=> D-Xylulose 5-phosphate (R01529, EC 5.1.3.1). Catalysed by ribulose-phosphate 3-epimerase: RPE (119945381).
(5) From the product of step 3: D-Ribulose 5-phosphate <=> D-Ribose 5-phosphate. D-Ribose 5-phosphate <=> D-Ribulose 5-phosphate (R01056, EC 5.3.1.6). Catalysed by ribose 5-phosphate isomerase A: RPIA (119933359).
(6) D-Ribose 5-phosphate + D-Xylulose 5-phosphate <=> Sedoheptulose 7-phosphate + D-Glyceraldehyde 3-phosphate. Sedoheptulose 7-phosphate + D-Glyceraldehyde 3-phosphate <=> D-Ribose 5-phosphate + D-Xylulose 5-phosphate (R01641, EC 2.2.1.1). Catalysed by transketolase: TKTL1 (119929760), TKT (119950450).
(7) Sedoheptulose 7-phosphate + D-Glyceraldehyde 3-phosphate <=> D-Erythrose 4-phosphate + D-Fructose 6-phosphate (R08575, EC 2.2.1.2). Catalysed by transaldolase: TALDO1 (119943382).
(8) D-Erythrose 4-phosphate + D-Xylulose 5-phosphate <=> D-Fructose 6-phosphate + D-Glyceraldehyde 3-phosphate. D-Fructose 6-phosphate + D-Glyceraldehyde 3-phosphate <=> D-Erythrose 4-phosphate + D-Xylulose 5-phosphate (R01067, EC 2.2.1.1). Catalysed by transketolase: TKTL1, TKT.
(9) D-Fructose 6-phosphate <=> alpha-D-Glucose 6-phosphate. alpha-D-Glucose 6-phosphate <=> D-Fructose 6-phosphate (R13199, EC 5.3.1.9). Catalysed by glucose-6-phosphate isomerase: GPI (119934272).
(10) alpha-D-Glucose 6-phosphate <=> beta-D-Glucose 6-phosphate (R02739, EC 5.3.1.9). Catalysed by glucose-6-phosphate isomerase: GPI.

## Reductive pentose phosphate cycle (Calvin cycle) (module M00165, partly present)
(1) CO2 + D-Ribulose 1,5-bisphosphate <=> 3-Phospho-D-glycerate. Reaction R00024.
(2) 3-Phospho-D-glycerate <=> 3-Phospho-D-glyceroyl phosphate. ATP + 3-Phospho-D-glycerate <=> ADP + 3-Phospho-D-glyceroyl phosphate (R01512, EC 2.7.2.3). Catalysed by phosphoglycerate kinase: PGK1 (119929679).
(3) 3-Phospho-D-glyceroyl phosphate <=> D-Glyceraldehyde 3-phosphate. D-Glyceraldehyde 3-phosphate + Orthophosphate + NAD+ <=> 3-Phospho-D-glyceroyl phosphate + NADH + H+ (R01061, EC 1.2.1.12). Catalysed by glyceraldehyde 3-phosphate dehydrogenase (phosphorylating): GAPDH (119946635).
(4) D-Glyceraldehyde 3-phosphate <=> Glycerone phosphate (R01015, EC 5.3.1.1). Catalysed by triosephosphate isomerase (TIM): TPI1 (119946592).
(5) D-Glyceraldehyde 3-phosphate + Glycerone phosphate <=> D-Fructose 1,6-bisphosphate. D-Fructose 1,6-bisphosphate <=> Glycerone phosphate + D-Glyceraldehyde 3-phosphate (R01068, EC 4.1.2.13). Catalysed by fructose-bisphosphate aldolase, class I: ALDOC (119939248), ALDOA (119942601), ALDOB (119948006).
(6) D-Fructose 1,6-bisphosphate <=> D-Fructose 6-phosphate. Reaction R00762.
(7) D-Fructose 6-phosphate + D-Glyceraldehyde 3-phosphate <=> D-Erythrose 4-phosphate + D-Xylulose 5-phosphate. Reaction R01067 (TKTL1, TKT), as in step 8 of module M00004.
(8) D-Erythrose 4-phosphate + Glycerone phosphate <=> Sedoheptulose 1,7-bisphosphate. Sedoheptulose 1,7-bisphosphate <=> Glycerone phosphate + D-Erythrose 4-phosphate (R01829, EC 4.1.2.13). Catalysed by fructose-bisphosphate aldolase, class I: ALDOC, ALDOA, ALDOB.
(9) From the product of step 7: D-Erythrose 4-phosphate + D-Fructose 6-phosphate <=> Sedoheptulose 7-phosphate + D-Glyceraldehyde 3-phosphate. Reaction R08575 (TALDO1), as in step 7 of module M00004.
(10) From the product of step 8: Sedoheptulose 1,7-bisphosphate <=> Sedoheptulose 7-phosphate. Reaction R01845.
(11) Sedoheptulose 7-phosphate + D-Glyceraldehyde 3-phosphate <=> D-Ribose 5-phosphate + D-Xylulose 5-phosphate. Reaction R01641 (TKTL1, TKT), as in step 6 of module M00004.
(12) D-Ribose 5-phosphate <=> D-Ribulose 5-phosphate. Reaction R01056 (RPIA), as in step 5 of module M00004.
(13) From the product of step 11: D-Xylulose 5-phosphate <=> D-Ribulose 5-phosphate. Reaction R01529 (RPE), as in step 4 of module M00004.
(14) D-Ribulose 5-phosphate <=> D-Ribulose 1,5-bisphosphate. Reaction R01523.

## Further reactions
* Acetyl-CoA <=> Malonyl-CoA. ATP + Acetyl-CoA + HCO3- <=> ADP + Orthophosphate + Malonyl-CoA (R00742, EC 6.4.1.2). Catalysed by acetyl-CoA carboxylase / biotin carboxylase 2: ACACB (119941953); acetyl-CoA carboxylase / biotin carboxylase 1: ACACA (119939105).
* 3-Hydroxypropionyl-CoA <=> Propenoyl-CoA. 3-Hydroxypropionyl-CoA <=> Propenoyl-CoA + H2O (R03045, EC 4.2.1.17). Catalysed by enoyl-CoA hydratase: ECHS1 (119925727); enoyl-CoA hydratase / 3-hydroxyacyl-CoA dehydrogenase / 3,2-trans-enoyl-CoA isomerase: EHHADH (119926025); enoyl-CoA hydratase / long-chain 3-hydroxyacyl-CoA dehydrogenase: HADHA (119932326).
* Propanoyl-CoA <=> (S)-Methylmalonyl-CoA. ATP + Propanoyl-CoA + HCO3- <=> ADP + Orthophosphate + (S)-Methylmalonyl-CoA (R01859, EC 6.4.1.3). Catalysed by propionyl-CoA carboxylase alpha subunit: PCCA (119939407); propionyl-CoA carboxylase beta subunit: PCCB (119926466).
* (S)-Methylmalonyl-CoA <=> (R)-Methylmalonyl-CoA. (R)-Methylmalonyl-CoA <=> (S)-Methylmalonyl-CoA (R02765, EC 5.1.99.1). Catalysed by methylmalonyl-CoA/ethylmalonyl-CoA epimerase: MCEE (119928459).
* (R)-Methylmalonyl-CoA <=> Succinyl-CoA (R00833, EC 5.4.99.2). Catalysed by methylmalonyl-CoA mutase: MMUT (119932479).
* Succinate <=> Fumarate. Quinone + Succinate <=> Hydroquinone + Fumarate (R02164, EC 1.3.5.1). Catalysed by succinate dehydrogenase (ubiquinone) flavoprotein subunit: SDHA (119949231); succinate dehydrogenase (ubiquinone) iron-sulfur subunit: SDHB (119928704); succinate dehydrogenase (ubiquinone) cytochrome b560 subunit: SDHC (119947106); succinate dehydrogenase (ubiquinone) membrane anchor subunit: SDHD (119934483).
* Fumarate <=> (S)-Malate. (S)-Malate <=> Fumarate + H2O (R01082, EC 4.2.1.2). Catalysed by fumarate hydratase, class II: FH (119940931).
* Crotonoyl-CoA <=> (S)-3-Hydroxybutanoyl-CoA. (S)-3-Hydroxybutanoyl-CoA <=> Crotonoyl-CoA + H2O (R03026, EC 4.2.1.17). Catalysed by enoyl-CoA hydratase: ECHS1; enoyl-CoA hydratase / 3-hydroxyacyl-CoA dehydrogenase / 3,2-trans-enoyl-CoA isomerase: EHHADH; enoyl-CoA hydratase / long-chain 3-hydroxyacyl-CoA dehydrogenase: HADHA.
* (S)-3-Hydroxybutanoyl-CoA <=> Acetoacetyl-CoA. (S)-3-Hydroxybutanoyl-CoA + NAD+ <=> Acetoacetyl-CoA + NADH + H+ (R01975, EC 1.1.1.35). Catalysed by 3-hydroxyacyl-CoA dehydrogenase: HADH (119935704); enoyl-CoA hydratase / 3-hydroxyacyl-CoA dehydrogenase / 3,2-trans-enoyl-CoA isomerase: EHHADH.
* Acetoacetyl-CoA <=> Acetyl-CoA. 2 Acetyl-CoA <=> CoA + Acetoacetyl-CoA (R00238, EC 2.3.1.9). Catalysed by acetyl-CoA C-acetyltransferase: ACAT1 (119941201), ACAT2 (119945210).
* Oxaloacetate <=> (S)-Malate. (S)-Malate + NAD+ <=> Oxaloacetate + NADH + H+ (R00342, EC 1.1.1.37). Catalysed by malate dehydrogenase: MDH1 (119932451); malate dehydrogenase: MDH2 (119939502).
* 2-Oxoglutarate <=> Isocitrate. Isocitrate + NADP+ <=> 2-Oxoglutarate + CO2 + NADPH + H+ (R00267, EC 1.1.1.42). Catalysed by isocitrate dehydrogenase: IDH1 (119945398), IDH2 (119946017).
* Isocitrate <=> cis-Aconitate. Isocitrate <=> cis-Aconitate + H2O (R01900, EC 4.2.1.3). Catalysed by aconitate hydratase: ACO2 (119936792), ACO1 (119947807).
* cis-Aconitate <=> Citrate. Citrate <=> cis-Aconitate + H2O (R01325, EC 4.2.1.3). Catalysed by aconitate hydratase: ACO2, ACO1.
* Citrate <=> Acetyl-CoA. ATP + Citrate + CoA <=> ADP + Orthophosphate + Acetyl-CoA + Oxaloacetate (R00352, EC 2.3.3.8). Catalysed by ATP citrate (pro-S)-lyase: ACLY (119934121).
* (2S)-Ethylmalonyl-CoA <=> (2R)-Ethylmalonyl-CoA (R09979, EC 5.1.99.1). Catalysed by methylmalonyl-CoA/ethylmalonyl-CoA epimerase: MCEE.
* Oxaloacetate + Acetyl-CoA <=> Citrate. Citrate + CoA <=> Acetyl-CoA + H2O + Oxaloacetate (R00351, EC 2.3.3.1). Catalysed by citrate synthase: CS (119933337).
* Isocitrate <=> Oxalosuccinate. Isocitrate + NADP+ <=> Oxalosuccinate + NADPH + H+ (R01899, EC 1.1.1.42). Catalysed by isocitrate dehydrogenase: IDH1, IDH2.
* Oxalosuccinate <=> 2-Oxoglutarate. Oxalosuccinate <=> 2-Oxoglutarate + CO2 (R00268, EC 1.1.1.42). Catalysed by isocitrate dehydrogenase: IDH1, IDH2.
* 2-Oxoglutarate <=> L-Glutamate. L-Glutamate + NADP+ + H2O <=> 2-Oxoglutarate + Ammonia + NADPH + H+ (R00248, EC 1.4.1.3). Catalysed by glutamate dehydrogenase (NAD(P)+): GLUD1 (119925298).
* Glutaryl-CoA <=> Crotonoyl-CoA. Glutaryl-CoA + Electron-transferring flavoprotein <=> Crotonoyl-CoA + Reduced electron-transferring flavoprotein + CO2 (R02488, EC 1.3.8.6). Catalysed by glutaryl-CoA dehydrogenase: GCDH (119949563).
* L-2-Aminoadipate <=> 2-Oxoadipate. L-2-Aminoadipate + 2-Oxoglutarate <=> 2-Oxoadipate + L-Glutamate (R01939, EC 2.6.1.39). Catalysed by kynurenine/2-aminoadipate aminotransferase: AADAT (119935829).
* Glycine <=> L-Serine. 5,10-Methylenetetrahydrofolate + Glycine + H2O <=> Tetrahydrofolate + L-Serine (R00945, EC 2.1.2.1). Catalysed by glycine hydroxymethyltransferase: SHMT2 (119933158), SHMT1 (119942761).
* L-Serine <=> Hydroxypyruvate. L-Serine + Glyoxylate <=> Hydroxypyruvate + Glycine (R00588, EC 2.6.1.45). Catalysed by alanine-glyoxylate transaminase / serine-glyoxylate transaminase / serine-pyruvate transaminase: AGXT (119930931).
* D-Glycerate <=> 2-Phospho-D-glycerate. D-Glycerate + ATP <=> 2-Phospho-D-glycerate + ADP (R08572, EC 2.7.1.165). Catalysed by glycerate 2-kinase: GLYCTK (119949410).
* 2-Phospho-D-glycerate <=> Phosphoenolpyruvate. 2-Phospho-D-glycerate <=> Phosphoenolpyruvate + H2O (R00658, EC 4.2.1.11). Catalysed by enolase 1/2/3: ENO1 (119928235), ENO2 (119946621), ENO3 (119947053).
* 5-Carboxy-2-pentenoyl-CoA <=> (3S)-3-Hydroxyadipyl-CoA. 5-Carboxy-2-pentenoyl-CoA + H2O <=> (3S)-3-Hydroxyadipyl-CoA (R06942, EC 4.2.1.17). Catalysed by enoyl-CoA hydratase: ECHS1; enoyl-CoA hydratase / 3-hydroxyacyl-CoA dehydrogenase / 3,2-trans-enoyl-CoA isomerase: EHHADH; enoyl-CoA hydratase / long-chain 3-hydroxyacyl-CoA dehydrogenase: HADHA.
* (3S)-3-Hydroxyadipyl-CoA <=> 3-Oxoadipyl-CoA. (3S)-3-Hydroxyadipyl-CoA + NAD+ <=> 3-Oxoadipyl-CoA + NADH + H+ (R06941, EC 1.1.1.35). Catalysed by 3-hydroxyacyl-CoA dehydrogenase: HADH; enoyl-CoA hydratase / 3-hydroxyacyl-CoA dehydrogenase / 3,2-trans-enoyl-CoA isomerase: EHHADH.
* Oxaloacetate <=> L-Aspartate. L-Aspartate + 2-Oxoglutarate <=> Oxaloacetate + L-Glutamate (R00355, EC 2.6.1.1). Catalysed by aspartate aminotransferase, cytoplasmic: GOT1 (119925691), GOT1L1 (119928655); aspartate aminotransferase, mitochondrial: GOT2 (119934605).
* Pyruvate <=> L-Alanine. L-Alanine + 2-Oxoglutarate <=> Pyruvate + L-Glutamate (R00258, EC 2.6.1.2). Catalysed by alanine transaminase: GPT2 (119935068), 119939952, GPT (119940375).
* Acetate <=> Acetyl-CoA. ATP + Acetate + CoA <=> AMP + Diphosphate + Acetyl-CoA (R00235, EC 6.2.1.1). Catalysed by acetyl-CoA synthetase: ACSS1 (119932063), ACSS2 (119937711).
* Formate + Tetrahydrofolate <=> 10-Formyltetrahydrofolate. Tetrahydrofolate + Formate + ATP <=> ADP + Orthophosphate + 10-Formyltetrahydrofolate (R00943, EC 6.3.4.3). Catalysed by methylenetetrahydrofolate dehydrogenase (NADP+) / methenyltetrahydrofolate cyclohydrolase / formyltetrahydrofolate synthetase: MTHFD1 (119944519).
* 10-Formyltetrahydrofolate <=> 5,10-Methenyltetrahydrofolate. 5,10-Methenyltetrahydrofolate + H2O <=> 10-Formyltetrahydrofolate + H+ (R01655, EC 3.5.4.9). Catalysed by methylenetetrahydrofolate dehydrogenase (NADP+) / methenyltetrahydrofolate cyclohydrolase / formyltetrahydrofolate synthetase: MTHFD1.
* 5,10-Methenyltetrahydrofolate <=> 5,10-Methylenetetrahydrofolate. 5,10-Methylenetetrahydrofolate + NADP+ <=> 5,10-Methenyltetrahydrofolate + NADPH (R01220, EC 1.5.1.5). Catalysed by methylenetetrahydrofolate dehydrogenase (NADP+) / methenyltetrahydrofolate cyclohydrolase / formyltetrahydrofolate synthetase: MTHFD1.
* (2R)-3-Sulfolactate <=> 3-Sulfopyruvate. (2R)-3-Sulfolactate + NAD+ <=> 3-Sulfopyruvate + NADH + H+ (R07136, EC 1.1.1.37). Catalysed by malate dehydrogenase: MDH1; malate dehydrogenase: MDH2.
* 3-Oxopropanoate <=> Acetyl-CoA. 3-Oxopropanoate + CoA + NAD+ <=> Acetyl-CoA + CO2 + NADH + H+ (R00705, EC 1.2.1.18, 1.2.1.27). Catalysed by malonate-semialdehyde dehydrogenase (acetylating) / methylmalonate-semialdehyde dehydrogenase: ALDH6A1 (119944546).
* 3-Oxopropanoate <=> Acetyl-CoA. 3-Oxopropanoate + CoA + NADP+ <=> Acetyl-CoA + CO2 + NADPH + H+ (R00706, EC 1.2.1.18). Catalysed by malonate-semialdehyde dehydrogenase (acetylating) / methylmalonate-semialdehyde dehydrogenase: ALDH6A1.
* Glycerone <=> Glycerone phosphate. ATP + Glycerone <=> ADP + Glycerone phosphate (R01011, EC 2.7.1.29). Catalysed by triose/dihydroxyacetone kinase / FAD-AMP lyase (cyclizing): TKFC (119943424).
* D-Fructose 6-phosphate <=> D-Fructose 1,6-bisphosphate. ATP + D-Fructose 6-phosphate <=> ADP + D-Fructose 1,6-bisphosphate (R00756, EC 2.7.1.11). Catalysed by 6-phosphofructokinase 1: PFKL (119930536), PFKM (119933213), PFKP (119936403).
* (S)-Malate <=> Pyruvate + CO2. (S)-Malate + NADP+ <=> Pyruvate + CO2 + NADPH + H+ (R00216, EC 1.1.1.40). Catalysed by malate dehydrogenase (oxaloacetate-decarboxylating)(NADP+): ME1 (119940840), ME3 (119941307).
* Sulfate <=> Adenylyl sulfate. ATP + Sulfate <=> Diphosphate + Adenylyl sulfate (R00529, EC 2.7.7.4). Catalysed by 3'-phosphoadenosine 5'-phosphosulfate synthase: PAPSS2 (119925706), PAPSS1 (119935714).
* Adenylyl sulfate <=> 3'-Phosphoadenylyl sulfate. ATP + Adenylyl sulfate <=> ADP + 3'-Phosphoadenylyl sulfate (R00509, EC 2.7.1.25). Catalysed by 3'-phosphoadenosine 5'-phosphosulfate synthase: PAPSS2, PAPSS1.
* Acetaldehyde <=> Acetate. Acetaldehyde + NAD+ + H2O <=> Acetate + NADH + H+ (R00710, EC 1.2.1.3). Catalysed by aldehyde dehydrogenase (NAD+): ALDH16A1 (119933241), ALDH3A2 (119939238), 119942005, 119942323, ALDH1B1 (119948081); aldehyde dehydrogenase family 9 member A1: ALDH9A1 (119938311); aldehyde dehydrogenase family 7 member A1: ALDH7A1 (119947963).
* Acetaldehyde <=> Acetate. Acetaldehyde + NADP+ + H2O <=> Acetate + NADPH + H+ (R00711, EC 1.2.1.5). Catalysed by aldehyde dehydrogenase (NAD(P)+): ALDH3A1 (119939209), ALDH3B1 (119943588).
* Ethylene oxide <=> Ethylene glycol. Ethylene oxide + H2O <=> Ethylene glycol (R05842, EC 3.3.2.10). Catalysed by soluble epoxide hydrolase / lipid-phosphate phosphatase: EPHX2 (119949274).
* Glycolate <=> Glyoxylate. Glycolate + Oxygen <=> Glyoxylate + Hydrogen peroxide (R00475, EC 1.1.3.15). Catalysed by (S)-2-hydroxy-acid oxidase: HAO1 (119932331), HAO2 (119938625).
* Succinate <=> Succinyl-CoA. ITP + Succinate + CoA <=> IDP + Orthophosphate + Succinyl-CoA (R00727, EC 6.2.1.4). Catalysed by succinyl-CoA synthetase alpha subunit: SUCLG1 (119933352); succinyl-CoA synthetase beta subunit: SUCLA2 (119941550), SUCLG2 (119950394).
* Fumarate + Acetoacetate <=> 4-Fumarylacetoacetate. Acetoacetate + Fumarate <=> 4-Fumarylacetoacetate + H2O (R01364, EC 3.7.1.2). Catalysed by fumarylacetoacetase: FAH (119946068).
* Pyruvate <=> Phosphoenolpyruvate. ATP + Pyruvate <=> ADP + Phosphoenolpyruvate (R00200, EC 2.7.1.40). Catalysed by pyruvate kinase: PKM (119928616).
* Pyruvate <=> Acetyl-CoA. Pyruvate + CoA + NAD+ <=> Acetyl-CoA + CO2 + NADH + H+ (R00209, EC 1.2.1.104). Catalysed by pyruvate dehydrogenase E1 component subunit alpha: PDHA1 (119937518); pyruvate dehydrogenase E1 component subunit beta: PDHB (119950129); dihydrolipoyl dehydrogenase: DLD (119920945); pyruvate dehydrogenase E2 component (dihydrolipoyllysine-residue acetyltransferase): DLAT (119934744).
* Succinate semialdehyde <=> Succinate. Succinate semialdehyde + NAD+ + H2O <=> Succinate + NADH + H+ (R00713, EC 1.2.1.24). Catalysed by succinate-semialdehyde dehydrogenase: ALDH5A1 (119949329).
* Oxaloacetate <=> Phosphoenolpyruvate. GTP + Oxaloacetate <=> GDP + Phosphoenolpyruvate + CO2 (R00431, EC 4.1.1.32). Catalysed by phosphoenolpyruvate carboxykinase (GTP): PCK2 (119921124), PCK1 (119931687).
* Oxaloacetate <=> Phosphoenolpyruvate. ITP + Oxaloacetate <=> IDP + Phosphoenolpyruvate + CO2 (R00726, EC 4.1.1.32). Catalysed by phosphoenolpyruvate carboxykinase (GTP): PCK2, PCK1.
* L-Glutamate <=> 2-Oxoglutarate. L-Glutamate + NAD+ + H2O <=> 2-Oxoglutarate + Ammonia + NADH + H+ (R00243, EC 1.4.1.3). Catalysed by glutamate dehydrogenase (NAD(P)+): GLUD1.
* 2-Oxoglutarate <=> Succinyl-CoA. 2-Oxoglutarate + CoA + NAD+ <=> Succinyl-CoA + CO2 + NADH + H+ (R08549, EC 1.2.1.105). Catalysed by 2-oxoglutarate dehydrogenase E1 component: OGDHL (119925695), OGDH (119934044); dihydrolipoyl dehydrogenase: DLD; 2-oxoglutarate dehydrogenase E2 component (dihydrolipoamide succinyltransferase): DLST (119944678).
* L-Glutamate <=> 4-Aminobutanoate. L-Glutamate <=> 4-Aminobutanoate + CO2 (R00261, EC 4.1.1.15). Catalysed by glutamate decarboxylase: GAD1 (119932253), GAD2 (119936303), 119948824.
* 4-Aminobutanoate <=> Succinate semialdehyde. 4-Aminobutanoate + 2-Oxoglutarate <=> Succinate semialdehyde + L-Glutamate (R01648, EC 2.6.1.19). Catalysed by 4-aminobutyrate aminotransferase / (S)-3-amino-2-methylpropionate transaminase: ABAT (119941975).
* L-Glutamate <=> L-Glutamyl-tRNA(Glu). tRNA(Glu) + L-Glutamate + ATP <=> L-Glutamyl-tRNA(Glu) + Diphosphate + AMP (R05578, EC 6.1.1.17). Catalysed by glutamyl-tRNA synthetase: EARS2 (119942120); bifunctional glutamyl/prolyl-tRNA synthetase: EPRS1 (119940704).
* 5-Aminolevulinate <=> Porphobilinogen. 2 5-Aminolevulinate <=> Porphobilinogen + 2 H2O (R00036, EC 4.2.1.24). Catalysed by porphobilinogen synthase: ALAD (119926623).
* Hydroxymethylbilane <=> Uroporphyrinogen III. Hydroxymethylbilane <=> Uroporphyrinogen III + H2O (R03165, EC 4.2.1.75). Catalysed by uroporphyrinogen-III synthase: UROS (119925639).
* Isocitrate <=> 2-Oxoglutarate. Isocitrate + NAD+ <=> 2-Oxoglutarate + CO2 + NADH + H+ (R00709, EC 1.1.1.41). Catalysed by isocitrate dehydrogenase (NAD+): IDH3B (119926504), IDH3G (119930034), IDH3A (119945926).
* 3-Phospho-D-glycerate <=> 3-Phosphonooxypyruvate. 3-Phospho-D-glycerate + NAD+ <=> 3-Phosphonooxypyruvate + NADH + H+ (R01513, EC 1.1.1.95). Catalysed by D-3-phosphoglycerate dehydrogenase / 2-oxoglutarate reductase: PHGDH (119938499).
* D-Ribose 5-phosphate <=> 5-Phospho-alpha-D-ribose 1-diphosphate. ATP + D-Ribose 5-phosphate <=> AMP + 5-Phospho-alpha-D-ribose 1-diphosphate (R01049, EC 2.7.6.1). Catalysed by ribose-phosphate pyrophosphokinase: PRPS1 (119929741), PRPS2 (119937697).
* L-Pipecolate <=> (S)-2,3,4,5-Tetrahydropyridine-2-carboxylate. L-Pipecolate + Oxygen <=> (S)-2,3,4,5-Tetrahydropyridine-2-carboxylate + Hydrogen peroxide (R02204, EC 1.5.3.7). Catalysed by sarcosine oxidase / L-pipecolate oxidase: PIPOX (119939649).
* L-2-Aminoadipate 6-semialdehyde <=> L-2-Aminoadipate. L-2-Aminoadipate 6-semialdehyde + NAD+ + H2O <=> L-2-Aminoadipate + NADH + H+ (R03102, EC 1.2.1.31). Catalysed by aldehyde dehydrogenase family 7 member A1: ALDH7A1.
* L-2-Aminoadipate 6-semialdehyde <=> L-2-Aminoadipate. L-2-Aminoadipate 6-semialdehyde + NADP+ + H2O <=> L-2-Aminoadipate + NADPH + H+ (R03103, EC 1.2.1.31). Catalysed by aldehyde dehydrogenase family 7 member A1: ALDH7A1.
* L-Serine <=> 5,10-Methylenetetrahydromethanopterin. L-Serine + 5,6,7,8-Tetrahydromethanopterin <=> 5,10-Methylenetetrahydromethanopterin + Glycine + H2O (R09099, EC 2.1.2.1). Catalysed by glycine hydroxymethyltransferase: SHMT2, SHMT1.
* 2-Phospho-D-glycerate <=> 3-Phospho-D-glycerate (R01518, EC 5.4.2.11). Catalysed by 2,3-bisphosphoglycerate-dependent phosphoglycerate mutase: PGAM1 (119925602), PGAM2 (119934424); bisphosphoglycerate/phosphoglycerate mutase: BPGM (119933341), 119941805.
* alpha-D-Glucose 6-phosphate <=> beta-D-Fructose 6-phosphate (R02740, EC 5.3.1.9). Catalysed by glucose-6-phosphate isomerase: GPI.
* Homogentisate <=> 4-Maleylacetoacetate. Homogentisate + Oxygen <=> 4-Maleylacetoacetate (R02519, EC 1.13.11.5). Catalysed by homogentisate 1,2-dioxygenase: HGD (119938772).
* 4-Maleylacetoacetate <=> 4-Fumarylacetoacetate (R03181, EC 5.2.1.2). Catalysed by maleylacetoacetate isomerase: GSTZ1 (119930029).
* Gentisate aldehyde <=> 2,5-Dihydroxybenzoate. 2,5-Dihydroxybenzoate + Hydrogen peroxide <=> Gentisate aldehyde + Oxygen + H2O (R02657, EC 1.2.3.1). Catalysed by aldehyde oxidase: AOX1 (119930657).
* S-(Hydroxymethyl)glutathione <=> S-Formylglutathione. S-(Hydroxymethyl)glutathione + NAD+ <=> S-Formylglutathione + NADH + H+ (R06983, EC 1.1.1.284). Catalysed by S-(hydroxymethyl)glutathione dehydrogenase / alcohol dehydrogenase: 119947646.
* S-Formylglutathione <=> Formate. S-Formylglutathione + H2O <=> Formate + Glutathione (R00527, EC 3.1.2.12). Catalysed by S-formylglutathione hydrolase: ESD (119941209).
* 5-Methyltetrahydrofolate <=> 5,10-Methylenetetrahydrofolate. 5-Methyltetrahydrofolate + NADP+ <=> 5,10-Methylenetetrahydrofolate + NADPH + H+ (R01224, EC 1.5.1.53). Catalysed by methylenetetrahydrofolate reductase (NADPH): MTHFR (119928296).
* D-Gluconic acid <=> 6-Phospho-D-gluconate. ATP + D-Gluconic acid <=> ADP + 6-Phospho-D-gluconate (R01737, EC 2.7.1.12). Catalysed by gluconokinase: IDNK (119948076).
* Xanthine <=> Urate. Xanthine + NAD+ + H2O <=> Urate + NADH + H+ (R02103, EC 1.17.1.4). Catalysed by xanthine dehydrogenase/oxidase: 119919573, 119919574, 119919841.
* Urate <=> 5-Hydroxyisourate. Urate + Oxygen + H2O <=> 5-Hydroxyisourate + Hydrogen peroxide (R02106, EC 1.7.3.3). Catalysed by urate oxidase: 119927311.
* (S)-Allantoin <=> Allantoate. (S)-Allantoin + H2O <=> Allantoate (R02425, EC 3.5.2.5). Catalysed by allantoinase: 119930958.
* Allantoate <=> (S)-Ureidoglycolate + Urea. Allantoate + H2O <=> (S)-Ureidoglycolate + Urea (R02422, EC 3.5.3.4). Catalysed by allantoicase: ALLC (119919416).
* Ammonia <=> L-Glutamine. ATP + L-Glutamate + Ammonia <=> ADP + Orthophosphate + L-Glutamine (R00253, EC 6.3.1.2). Catalysed by glutamine synthetase: GLUL (119938604), 119946620.
* 1,3,7-Trimethyluric acid <=> 3,6,8-Trimethylallantoin. 1,3,7-Trimethyluric acid + Oxygen + 2 H2O <=> 3,6,8-Trimethylallantoin + CO2 + Hydrogen peroxide (R07981, EC 1.7.3.3). Catalysed by urate oxidase: 119927311.
* 3'-Phosphoadenylyl sulfate <=> Adenylyl sulfate. 3'-Phosphoadenylyl sulfate + H2O <=> Adenylyl sulfate + Orthophosphate (R00508, EC 3.1.3.7). Catalysed by 3'(2'), 5'-bisphosphate nucleotidase: BPNT1 (119940598); Golgi-resident PAP phosphatase: 119931393, BPNT2 (119945417).
* Sulfite <=> Sulfate. Sulfite + Oxygen + H2O <=> Sulfate + Hydrogen peroxide (R00533, EC 1.8.3.1). Catalysed by sulfite oxidase: SUOX (119933177).
* Hydrogen sulfide <=> S-Sulfanylglutathione. Hydrogen sulfide + Glutathione + Quinone <=> S-Sulfanylglutathione + Hydroquinone (R11929, EC 1.8.5.8). Catalysed by eukaryotic sulfide quinone oxidoreductase: SQOR (119945863).
* S-Sulfanylglutathione <=> Sulfite. S-Sulfanylglutathione + Oxygen + H2O <=> Glutathione + Sulfite (R08678, EC 1.13.11.18). Catalysed by sulfur dioxygenase: ETHE1 (119945928).
* Methanethiol <=> Hydrogen sulfide. Methanethiol + Oxygen + H2O <=> Hydrogen sulfide + Formaldehyde + Hydrogen peroxide (R01851, EC 1.8.3.4). Catalysed by methanethiol oxidase: SELENBP1 (119947077).
* Thiosulfate <=> Sulfite. Thiosulfate + Cyanide ion <=> Sulfite + Thiocyanate (R01931, EC 2.8.1.1). Catalysed by thiosulfate/3-mercaptopyruvate sulfurtransferase: TST (119936872), MPST (119936873).
* Carbamoyl phosphate <=> Ammonia + CO2. 2 ATP + Ammonia + CO2 + H2O <=> 2 ADP + Orthophosphate + Carbamoyl phosphate (R00149, EC 6.3.4.16). Catalysed by carbamoyl-phosphate synthase (ammonia): CPS1 (119930485).
* D-Glucose 1-phosphate <=> UDP-glucose. UTP + D-Glucose 1-phosphate <=> Diphosphate + UDP-glucose (R00289, EC 2.7.7.9). Catalysed by UTP--glucose-1-phosphate uridylyltransferase: UGP2 (119932245).
* UDP-glucose <=> UDP-glucuronate. UDP-glucose + H2O + 2 NAD+ <=> UDP-glucuronate + 2 NADH + 2 H+ (R00286, EC 1.1.1.22). Catalysed by UDPglucose 6-dehydrogenase: UGDH (119933173).
* O-Phospho-L-serine <=> L-Serine. O-Phospho-L-serine + H2O <=> L-Serine + Orthophosphate (R00582, EC 3.1.3.3). Catalysed by phosphoserine phosphatase: PSPH (119939720).
* Ethanol <=> Acetaldehyde. Ethanol + NADP+ <=> Acetaldehyde + NADPH + H+ (R00746, EC 1.1.1.2). Catalysed by alcohol dehydrogenase (NADP+): AKR1A1 (119940156).
* Ethanol <=> Acetaldehyde. Ethanol + NAD+ <=> Acetaldehyde + NADH + H+ (R00754, EC 1.1.1.1). Catalysed by S-(hydroxymethyl)glutathione dehydrogenase / alcohol dehydrogenase: 119947646.
* D-Fructose <=> D-Fructose 1-phosphate. ATP + D-Fructose <=> ADP + D-Fructose 1-phosphate (R00866, EC 2.7.1.3). Catalysed by ketohexokinase: KHK (119932221).
* D-Fructose 1-phosphate <=> Glycerone phosphate. D-Fructose 1-phosphate <=> Glycerone phosphate + D-Glyceraldehyde (R02568, EC 4.1.2.13). Catalysed by fructose-bisphosphate aldolase, class I: ALDOC, ALDOA, ALDOB.
* alpha-D-Glucose <=> beta-D-Glucose (R01602, EC 5.1.3.3). Catalysed by aldose 1-epimerase: GALM (119931815).
* D-Glucono-1,5-lactone <=> D-Gluconic acid. D-Glucono-1,5-lactone + H2O <=> D-Gluconic acid (R01519, EC 3.1.1.17). Catalysed by gluconolactonase: RGN (119937640).
* beta-D-Glucose <=> beta-D-Glucose 6-phosphate. ATP + beta-D-Glucose <=> ADP + beta-D-Glucose 6-phosphate (R01600, EC 2.7.1.1, 2.7.1.2). Catalysed by hexokinase: HK1 (119925469), HKDC1 (119925527), 119928684, HK3 (119949363); glucokinase: GCK (119934110).
* beta-D-Glucose <=> beta-D-Glucose 6-phosphate. beta-D-Glucose + ADP <=> beta-D-Glucose 6-phosphate + AMP (R09086, EC 2.7.1.147). Catalysed by ADP-dependent glucokinase: ADPGK (119928278).
* alpha-D-Glucose <=> alpha-D-Glucose 6-phosphate. ATP + alpha-D-Glucose <=> ADP + alpha-D-Glucose 6-phosphate (R01786, EC 2.7.1.1, 2.7.1.2). Catalysed by hexokinase: HK1, HKDC1, 119928684, HK3; glucokinase: GCK.
* alpha-D-Glucose <=> alpha-D-Glucose 6-phosphate. alpha-D-Glucose + ADP <=> alpha-D-Glucose 6-phosphate + AMP (R09085, EC 2.7.1.147). Catalysed by ADP-dependent glucokinase: ADPGK.
* D-Glucose 1-phosphate <=> alpha-D-Glucose 6-phosphate (R00959, EC 5.4.2.2). Catalysed by phosphoglucomutase: PGM1 (119933471); phosphoglucomutase / phosphopentomutase: PGM2 (119933405).
* Butanoyl-CoA <=> Crotonoyl-CoA. Butanoyl-CoA + FAD <=> FADH2 + Crotonoyl-CoA (R01175, EC 1.3.8.1). Catalysed by butyryl-CoA dehydrogenase: ACADS (119942723).
* Benzoyl phosphate <=> Benzoate. Benzoyl phosphate + H2O <=> Benzoate + Orthophosphate (R01421, EC 3.6.1.7). Catalysed by acylphosphatase: ACYP2 (119932557), ACYP1 (119944694).
* Pyridoxal <=> 4-Pyridoxate. Pyridoxal + Oxygen + H2O <=> 4-Pyridoxate + Hydrogen peroxide (R01709, EC 1.2.3.1). Catalysed by aldehyde oxidase: AOX1.
* Pyridoxamine <=> Pyridoxal. Pyridoxamine + H2O + Oxygen <=> Pyridoxal + Ammonia + Hydrogen peroxide (R01710, EC 1.4.3.5). Catalysed by pyridoxamine 5'-phosphate oxidase: PNPO (119935169).
* Pyridoxine <=> Pyridoxal. Pyridoxine + Oxygen <=> Pyridoxal + Hydrogen peroxide (R01711, EC 1.4.3.5). Catalysed by pyridoxamine 5'-phosphate oxidase: PNPO.
* epsilon-Caprolactone <=> 6-Hydroxyhexanoic acid. epsilon-Caprolactone + H2O <=> 6-Hydroxyhexanoic acid (R03751, EC 3.1.1.17). Catalysed by gluconolactonase: RGN.
* 6-Hydroxyhexanoic acid <=> Adipate semialdehyde. 6-Hydroxyhexanoic acid + NADP+ <=> Adipate semialdehyde + NADPH + H+ (R05231, EC 1.1.1.2). Catalysed by alcohol dehydrogenase (NADP+): AKR1A1.
* 3-Hydroxy-3-(4-methylpent-3-en-1-yl)glutaryl-CoA <=> 7-Methyl-3-oxo-6-octenoyl-CoA. 3-Hydroxy-3-(4-methylpent-3-en-1-yl)glutaryl-CoA <=> 7-Methyl-3-oxo-6-octenoyl-CoA + Acetate (R08090, EC 4.1.3.4). Catalysed by hydroxymethylglutaryl-CoA lyase: HMGCLL1 (119928353), HMGCL (119938138).
* 3-Hydroxy-5-methylhex-4-enoyl-CoA <=> 5-Methyl-3-oxo-4-hexenoyl-CoA. 3-Hydroxy-5-methylhex-4-enoyl-CoA + NAD+ <=> 5-Methyl-3-oxo-4-hexenoyl-CoA + NADH + H+ (R08094, EC 1.1.1.35). Catalysed by 3-hydroxyacyl-CoA dehydrogenase: HADH.
* O-Phospho-L-serine <=> 3-Phosphonooxypyruvate. O-Phospho-L-serine + 2-Oxoglutarate <=> 3-Phosphonooxypyruvate + L-Glutamate (R04173, EC 2.6.1.52). Catalysed by phosphoserine aminotransferase: PSAT1 (119947992).
* Protoanemonin <=> cis-Acetylacrylate. Protoanemonin + H2O <=> cis-Acetylacrylate (R05510, EC 3.1.1.45). Catalysed by carboxymethylenebutenolidase: CMBL (119948849).
* cis-4-Carboxymethylenebut-2-en-4-olide <=> 2-Maleylacetate. cis-4-Carboxymethylenebut-2-en-4-olide + H2O <=> 2-Maleylacetate (R03893, EC 3.1.1.45). Catalysed by carboxymethylenebutenolidase: CMBL.
* Chloroacetaldehyde <=> Chloroacetic acid. Chloroacetaldehyde + NAD+ + H2O <=> Chloroacetic acid + NADH + H+ (R05286, EC 1.2.1.3). Catalysed by aldehyde dehydrogenase (NAD+): ALDH16A1, ALDH3A2, 119942005, 119942323, ALDH1B1.
* trans-3-Chloro-2-propene-1-ol <=> trans-3-Chloroallyl aldehyde. trans-3-Chloro-2-propene-1-ol + NAD+ <=> trans-3-Chloroallyl aldehyde + NADH + H+ (R05233, EC 1.1.1.1). Catalysed by S-(hydroxymethyl)glutathione dehydrogenase / alcohol dehydrogenase: 119947646.
* trans-3-Chloroallyl aldehyde <=> trans-3-Chloroacrylic acid. trans-3-Chloroallyl aldehyde + H2O <=> trans-3-Chloroacrylic acid + 2 H+ (R05237, EC 1.2.1.3). Catalysed by aldehyde dehydrogenase (NAD+): ALDH16A1, ALDH3A2, 119942005, 119942323, ALDH1B1.
* cis-3-Chloro-2-propene-1-ol <=> cis-3-Chloroallyl aldehyde. cis-3-Chloro-2-propene-1-ol + NAD+ <=> cis-3-Chloroallyl aldehyde + NADH + H+ (R05234, EC 1.1.1.1). Catalysed by S-(hydroxymethyl)glutathione dehydrogenase / alcohol dehydrogenase: 119947646.
* cis-3-Chloroallyl aldehyde <=> cis-3-Chloroacrylic acid. cis-3-Chloroallyl aldehyde + H2O <=> cis-3-Chloroacrylic acid + 2 H+ (R05238, EC 1.2.1.3). Catalysed by aldehyde dehydrogenase (NAD+): ALDH16A1, ALDH3A2, 119942005, 119942323, ALDH1B1.
* Phenylacetaldehyde <=> Phenylacetic acid. Phenylacetaldehyde + NAD+ + H2O <=> Phenylacetic acid + NADH + H+ (R02536, EC 1.2.1.5). Catalysed by aldehyde dehydrogenase (NAD(P)+): ALDH3A1, ALDH3B1.
* Phenylacetaldehyde <=> Phenylacetic acid. Phenylacetaldehyde + NADP+ + H2O <=> Phenylacetic acid + NADPH + H+ (R02537, EC 1.2.1.5). Catalysed by aldehyde dehydrogenase (NAD(P)+): ALDH3A1, ALDH3B1.
* cis-2-Chloro-4-carboxymethylenebut-2-en-1,4-olide <=> 2-Chloromaleylacetate. cis-2-Chloro-4-carboxymethylenebut-2-en-1,4-olide + H2O <=> 2-Chloromaleylacetate (R05511, EC 3.1.1.45). Catalysed by carboxymethylenebutenolidase: CMBL.
* trans-4-Carboxymethylenebut-2-en-4-olide <=> 2-Maleylacetate. trans-4-Carboxymethylenebut-2-en-4-olide + H2O <=> 2-Maleylacetate (R06838, EC 3.1.1.45). Catalysed by carboxymethylenebutenolidase: CMBL.
* 2,5-Dichloro-carboxymethylenebut-2-en-4-olide <=> 2,5-Dichloro-4-oxohex-2-enedioate. 2,5-Dichloro-carboxymethylenebut-2-en-4-olide + H2O <=> 2,5-Dichloro-4-oxohex-2-enedioate (R06835, EC 3.1.1.45). Catalysed by carboxymethylenebutenolidase: CMBL.
* 1-Hydroxymethylnaphthalene <=> 1-Naphthaldehyde. 1-Hydroxymethylnaphthalene + NAD+ <=> 1-Naphthaldehyde + NADH + H+ (R06917, EC 1.1.1.1). Catalysed by S-(hydroxymethyl)glutathione dehydrogenase / alcohol dehydrogenase: 119947646.
* (2-Naphthyl)methanol <=> 2-Naphthaldehyde. (2-Naphthyl)methanol + NAD+ <=> 2-Naphthaldehyde + NADH + H+ (R06927, EC 1.1.1.1). Catalysed by S-(hydroxymethyl)glutathione dehydrogenase / alcohol dehydrogenase: 119947646.
* 2,4-Diamino-6-nitrotoluene <=> 4-Acetamido-2-amino-6-nitrotoluene. 2,4-Diamino-6-nitrotoluene + Acetyl-CoA <=> 4-Acetamido-2-amino-6-nitrotoluene + CoA (R08036, EC 2.3.1.5). Catalysed by arylamine N-acetyltransferase: 119934774.
* 5-Fluoromuconolactone <=> 2-Maleylacetate. 5-Fluoromuconolactone + H2O <=> 2-Maleylacetate + Hydrofluoric acid (R08120, EC 3.1.1.45). Catalysed by carboxymethylenebutenolidase: CMBL.
* 4-Fluoromuconolactone <=> 2-Maleylacetate. 4-Fluoromuconolactone + H2O <=> 2-Maleylacetate + Hydrofluoric acid (R08121, EC 3.1.1.45). Catalysed by carboxymethylenebutenolidase: CMBL.
* L-Fucose <=> L-Fucono-1,5-lactone. L-Fucose + NAD+ <=> L-Fucono-1,5-lactone + NADH + H+ (R08926, EC 1.1.1.122). Catalysed by D-threo-aldose 1-dehydrogenase: HSD17B14 (119933234).
* L-Fuconate <=> 2-Dehydro-3-deoxy-L-fuconate. L-Fuconate <=> 2-Dehydro-3-deoxy-L-fuconate + H2O (R03688, EC 4.2.1.68). Catalysed by L-fuconate dehydratase: ENOSF1 (119928269).
* 2,3,5-Trichlorodienelactone <=> 2,3,5-Trichloromaleylacetate. 2,3,5-Trichlorodienelactone + H2O <=> 2,3,5-Trichloromaleylacetate (R09136, EC 3.1.1.45). Catalysed by carboxymethylenebutenolidase: CMBL.
* 3-Chloro-2-methyldienelactone <=> 3-Chloro-2-methylmaleylacetate. 3-Chloro-2-methyldienelactone + H2O <=> 3-Chloro-2-methylmaleylacetate (R09220, EC 3.1.1.45). Catalysed by carboxymethylenebutenolidase: CMBL.
* 2-Chloro-5-methyl-cis-dienelactone <=> 2-Chloro-5-methylmaleylacetate. 2-Chloro-5-methyl-cis-dienelactone + H2O <=> 2-Chloro-5-methylmaleylacetate (R09222, EC 3.1.1.45). Catalysed by carboxymethylenebutenolidase: CMBL.

## Other genes on the map
* AMACR (119925759): alpha-methylacyl-CoA racemase [K01796; EC 5.1.99.4]
* FUOM (119925724): L-fucose mutarotase [K02431; EC 5.1.3.29]
* PDHX (119943802): dihydrolipoamide dehydrogenase-binding protein of pyruvate dehydrogenase complex [K13997]

## Modules complete in this genome
* Pentose phosphate pathway (Pentose phosphate cycle) (M00004)
* Pentose phosphate pathway, oxidative phase, glucose-6P => ribulose-5P (M00006)
* Pentose phosphate pathway, non-oxidative phase, fructose-6P => ribose-5P (M00007)
